Generated by homology with MetaCyc database (JunGeng/Microbiota-D3): D-fructuronate degradation
Organism: Lachnospiraceae bacterium
4 reactions and 6 genes.

- D-mannonate + NAD+ <-> (2S,3S,4S)-2,3,4,6-tetrahydroxy-5-oxohexanoate + NADH + H+ in the system. D-mannonate oxidoreductase;D-mannonate dehydrogenase (EC 1.1.1.57), encoded by WP_009251969.1.
- D-mannonate -> 2-dehydro-3-deoxy-D-gluconate + H2O in the system. D-mannonate dehydratase (EC 4.2.1.8), encoded by WP_009251968.1 or WP_009255271.1.
- 2-dehydro-3-deoxy-D-gluconate + ATP -> 2-dehydro-3-deoxy-D-gluconate 6-phosphate + ADP + H+ in the system. 2-keto-3-deoxygluconate kinase;2-dehydro-3-deoxygluconokinase;2-keto-3-deoxy-gluconate kinase;2-dehydro-3-deoxy-D-gluconate kinase;2-dehydro-3-deoxygluconate kinase (EC 2.7.1.178, 2.7.1.45), encoded by WP_009255911.1.
- 2-dehydro-3-deoxy-D-gluconate 6-phosphate -> D-glyceraldehyde 3-phosphate + pyruvate in the system. 2-dehydro-3-deoxy-D-gluconate-6-phosphate aldolase;2-keto-3-deoxygluconate 6-phosphate aldolase;2-dehydro-3-deoxy-phosphogluconate aldolase;2-dehydro-3-deoxy-D-gluconate-6-phosphate D-glyceraldehyde-3-phosphate-lyase (pyruvate-forming) (EC 4.1.2.55, 4.1.2.14), encoded by WP_009251584.1 or WP_009255912.1.

Genes: WP_009251584.1, WP_009255912.1, WP_009255911.1, WP_009251969.1, WP_009251968.1, WP_009255271.1